Cardiolipin Biosynthesis CL(i-15:0/i-16:0/18:0/21:0) (PW604150)

Organism: Bos taurus
Category: Metabolic
Propagated by homology from PW465262

Summary
Cardiolipin (CL) is an important component of the inner mitochondrial membrane where it constitutes about 20% of the total lipid composition. It is essential for the optimal function of numerous enzymes that are involved in mitochondrial energy metabolism (Wikipedia). Cardiolipin biosynthesis occurs mainly in the mitochondria, but there also exists an alternative synthesis route for CDP-diacylglycerol that takes place in the endoplasmic reticulum. This second route may supplement this pathway. All membrane-localized enzymes are coloured dark green in the image. First, dihydroxyacetone phosphate (or glycerone phosphate) from glycolysis is used by the cytosolic enzyme glycerol-3-phosphate dehydrogenase [NAD(+)] to synthesize sn-glycerol 3-phosphate. Second, the mitochondrial outer membrane enzyme glycerol-3-phosphate acyltransferase esterifies an acyl-group to the sn-1 position of sn-glycerol 3-phosphate to form 1-acyl-sn-glycerol 3-phosphate (lysophosphatidic acid or LPA). Third, the enzyme 1-acyl-sn-glycerol-3-phosphate acyltransferase converts LPA into phosphatidic acid (PA or 1,2-diacyl-sn-glycerol 3-phosphate) by esterifying an acyl-group to the sn-2 position of the glycerol backbone. PA is then transferred to the inner mitochondrial membrane to continue cardiolipin synthesis. Fourth, magnesium-dependent phosphatidate cytidylyltransferase catalyzes the conversion of PA into CDP-diacylglycerol. Fifth, CDP-diacylglycerol--glycerol-3-phosphate 3-phosphatidyltransferase synthesizes phosphatidylglycerophosphate (PGP). Sixth, phosphatidylglycerophosphatase and protein-tyrosine phosphatase dephosphorylates PGP to form phosphatidylglycerol (PG). Last, cardiolipin synthase catalyzes the synthesis of cardiolipin by transferring a phosphatidyl group from a second CDP-diacylglycerol to PG. It requires a divalent metal cation cofactor.

Reactions among these elements
1. Dihydroxyacetone phosphate + NADH => Glycerol 3-phosphate + NAD; enzyme: Glycerol-3-phosphate dehydrogenase [NAD(+)], cytoplasmic (GPD1)
2. Isopentadecanoyl-CoA + Glycerol 3-phosphate => Coenzyme A + LysoPA(i-15:0/0:0); enzyme: Glycerol-3-phosphate acyltransferase

Proteins
Glycerol-3-phosphate dehydrogenase [NAD(+)], cytoplasmic (GPD1, Q5EA88); Glycerol-3-phosphate dehydrogenase [NAD(+)], cytoplasmic (GPD1, Q2HJE6); Phosphatidate cytidylyltransferase 2 (CDS2, A0JNC1); CDP-diacylglycerol--glycerol-3-phosphate 3-phosphatidyltransferase, mitochondrial (PGS1, Q2KJ28); Glycerol-3-phosphate acyltransferase; 1-Acyl-sn-glycerol-3-phosphate acyltransferase epsilon; Phosphatidylglycerophosphatase and protein-tyrosine phosphatase 1; Cardiolipin synthase

Genes in the diagram
GPAM, AGPAT4, PTPMT1, CRLS1

Metabolites
CDP-DG(i-15:0/i-16:0); Coenzyme A; Cytidine monophosphate; Cytidine triphosphate; Dihydroxyacetone phosphate; Glycerol 3-phosphate; Hydrogen Ion; Isohexadecanoyl-CoA; Isopentadecanoyl-CoA; LysoPA(i-15:0/0:0); NAD; NADH; PG(16:0/16:0); Phosphate; Pyrophosphate; Water